Pathway: Pyrimidine metabolism - Candidatus Portiera aleyrodidarum TV
KEGG pathway pld00240
Organism: Candidatus Portiera aleyrodidarum TV (Prokaryotes > Bacteria > other Gammaproteobacteria > Portiera)
Genes are placed on KEGG's reference pathway by orthology. The organism may not use every step.
Class: Metabolism > Nucleotide metabolism

Reactions:
L-Glutamine => Carbamoyl phosphate. 2 ATP + L-Glutamine + HCO3- + H2O <=> 2 ADP + Orthophosphate + L-Glutamate + Carbamoyl phosphate (R00575, EC 6.3.5.5). Catalysed by carbamoyl-phosphate synthase large subunit: carB (PalTV_012); carbamoyl-phosphate synthase small subunit: carA (PalTV_013).
Uracil => UMP. UMP + Diphosphate <=> Uracil + 5-Phospho-alpha-D-ribose 1-diphosphate (R00966, EC 2.4.2.9). Catalysed by uracil phosphoribosyltransferase: upp (PalTV_242).
